Reactions with no subsystem in Planktothrix agardhii (part 2 of 3)
Subsystem of Planktothrix_agardhii_NIVA-CYA_56_3_net_KBase_model (jackmeersman/ComputationalBiologyResearch), a genome-scale metabolic model of Planktothrix agardhii. It holds 333 reactions and 311 genes.

- Malonyl-acyl-carrierprotein- + 9-methyl-decanoyl-ACP => CO2 + ACP + 11-methyl-3-oxo-dodecanoyl-ACP in the cytosol_0. 9-methyl-decanoyl-ACP:malonyl-[acyl-carrier-protein] C-acyltransferase (decarboxylating) (EC 2.3.1.0), encoded by (kb|g.215753.CDS.2693) and (kb|g.215753.CDS.3569 or kb|g.215753.CDS.1622).
- NADPH + H+ + 11-methyl-3-oxo-dodecanoyl-ACP <=> NADP + 11-methyl-3-hydroxy-dodecanoyl-ACP in the cytosol_0. 11-methyl-3-oxo-dodecanoyl-ACP:NADP+ oxidoreductase (EC 1.1.1.0), encoded by kb|g.215753.CDS.4107 or kb|g.215753.CDS.760 or kb|g.215753.CDS.1273 or kb|g.215753.CDS.4254.
- 11-methyl-3-hydroxy-dodecanoyl-ACP <=> H2O + 11-methyl-trans-dodec-2-enoyl-ACP in the cytosol_0. 11-methyl-3-hydroxy-dodecanoyl-ACP hydro-lyase (EC 4.2.1.0), encoded by kb|g.215753.CDS.2259.
- NADH + H+ + 11-methyl-trans-dodec-2-enoyl-ACP => NAD + 11-methyl-dodecanoyl-ACP in the cytosol_0. 11-methyl-trans-dodec-2-enoyl-ACP:NAD+ oxidoreductase (A-specific) (EC 1.3.1.0), encoded by kb|g.215753.CDS.3386.
- Malonyl-acyl-carrierprotein- + 11-methyl-dodecanoyl-ACP => CO2 + ACP + 13-methyl-3-oxo-tetra-decanoyl-ACP in the cytosol_0. 11-methyl-dodecanoyl-ACP:malonyl-[acyl-carrier-protein] C-acyltransferase (decarboxylating) (EC 2.3.1.0), encoded by (kb|g.215753.CDS.1622 or kb|g.215753.CDS.3569) and (kb|g.215753.CDS.2693).
- NADPH + H+ + 13-methyl-3-oxo-tetra-decanoyl-ACP <=> NADP + 13-methyl-3-hydroxy-tetra-decanoyl-ACP in the cytosol_0. 13-methyl-3-oxo-tetra-decanoyl-ACP:NADP+ oxidoreductase (EC 1.1.1.0), encoded by kb|g.215753.CDS.760 or kb|g.215753.CDS.4107 or kb|g.215753.CDS.1273 or kb|g.215753.CDS.4254.
- 13-methyl-3-hydroxy-tetra-decanoyl-ACP <=> H2O + 13-methyl-trans-tetra-dec-2-enoyl-ACP in the cytosol_0. 13-methyl-3-hydroxy-tetra-decanoyl-ACP hydro-lyase (EC 4.2.1.0), encoded by kb|g.215753.CDS.2259.
- NADH + H+ + 13-methyl-trans-tetra-dec-2-enoyl-ACP => NAD + 13-methyl-tetra-decanoyl-ACP in the cytosol_0. 13-methyl-trans-tetra-dec-2-enoyl-ACP:NAD+ oxidoreductase (A-specific) (EC 1.3.1.0), encoded by kb|g.215753.CDS.3386.
- Malonyl-acyl-carrierprotein- + 13-methyl-tetra-decanoyl-ACP => CO2 + ACP + 15-methyl-3-oxo-hexa-decanoyl-ACP in the cytosol_0. 13-methyl-tetra-decanoyl-ACP:malonyl-[acyl-carrier-protein] C-acyltransferase (decarboxylating) (EC 2.3.1.0), encoded by (kb|g.215753.CDS.2693) and (kb|g.215753.CDS.3569 or kb|g.215753.CDS.1622).
- NADPH + H+ + 15-methyl-3-oxo-hexa-decanoyl-ACP <=> NADP + 15-methyl-3-hydroxy-hexa-decanoyl-ACP in the cytosol_0. 15-methyl-3-oxo-hexa-decanoyl-ACP:NADP+ oxidoreductase (EC 1.1.1.0), encoded by kb|g.215753.CDS.4254 or kb|g.215753.CDS.4107 or kb|g.215753.CDS.760 or kb|g.215753.CDS.1273.
- 15-methyl-3-hydroxy-hexa-decanoyl-ACP <=> H2O + 15-methyl-trans-hexa-dec-2-enoyl-ACP in the cytosol_0. 15-methyl-3-hydroxy-hexa-decanoyl-ACP hydro-lyase (EC 4.2.1.0), encoded by kb|g.215753.CDS.2259.
- NADH + H+ + 15-methyl-trans-hexa-dec-2-enoyl-ACP => NAD + 15-methyl-hexa-decanoyl-ACP in the cytosol_0. 15-methyl-trans-hexa-dec-2-enoyl-ACP:NAD+ oxidoreductase (A-specific) (EC 1.3.1.0), encoded by kb|g.215753.CDS.3386.
- NADPH + H+ + 4-methyl-3-oxo-pentanoyl-ACP <=> NADP + 4-methyl-3-hydroxy-pentanoyl-ACP in the cytosol_0. 4-methyl-3-oxo-pentanoyl-ACP:NADP+ oxidoreductase (EC 1.1.1.0), encoded by kb|g.215753.CDS.4107 or kb|g.215753.CDS.760 or kb|g.215753.CDS.1273 or kb|g.215753.CDS.4254.
- 4-methyl-3-hydroxy-pentanoyl-ACP <=> H2O + 4-methyl-trans-pent-2-enoyl-ACP in the cytosol_0. 4-methyl-3-hydroxy-pentanoyl-ACP hydro-lyase (EC 4.2.1.0), encoded by kb|g.215753.CDS.2259.
- NADH + H+ + 4-methyl-trans-pent-2-enoyl-ACP => NAD + 4-methyl-pentanoyl-ACP in the cytosol_0. 4-methyl-trans-pent-2-enoyl-ACP:NAD+ oxidoreductase (A-specific) (EC 1.3.1.0), encoded by kb|g.215753.CDS.3386.
- Malonyl-acyl-carrierprotein- + 4-methyl-pentanoyl-ACP => CO2 + ACP + 6-methyl-3-oxo-heptanoyl-ACP in the cytosol_0. 4-methyl-pentanoyl-ACP:malonyl-[acyl-carrier-protein] C-acyltransferase (decarboxylating) (EC 2.3.1.0), encoded by (kb|g.215753.CDS.1622 or kb|g.215753.CDS.3569) and (kb|g.215753.CDS.2693).
- NADPH + H+ + 6-methyl-3-oxo-heptanoyl-ACP <=> NADP + 6-methyl-3-hydroxy-heptanoyl-ACP in the cytosol_0. 6-methyl-3-oxo-heptanoyl-ACP:NADP+ oxidoreductase (EC 1.1.1.0), encoded by kb|g.215753.CDS.4254 or kb|g.215753.CDS.4107 or kb|g.215753.CDS.760 or kb|g.215753.CDS.1273.
- 6-methyl-3-hydroxy-heptanoyl-ACP <=> H2O + 6-methyl-trans-hept-2-enoyl-ACP in the cytosol_0. 6-methyl-3-hydroxy-heptanoyl-ACP hydro-lyase (EC 4.2.1.0), encoded by kb|g.215753.CDS.2259.
- NADH + H+ + 6-methyl-trans-hept-2-enoyl-ACP => NAD + 6-methyl-heptanoyl-ACP in the cytosol_0. 6-methyl-trans-hept-2-enoyl-ACP:NAD+ oxidoreductase (A-specific) (EC 1.3.1.0), encoded by kb|g.215753.CDS.3386.
- Malonyl-acyl-carrierprotein- + 6-methyl-heptanoyl-ACP => CO2 + ACP + 8-methyl-3-oxo-nonanoyl-ACP in the cytosol_0. 6-methyl-heptanoyl-ACP:malonyl-[acyl-carrier-protein] C-acyltransferase (decarboxylating) (EC 2.3.1.0), encoded by (kb|g.215753.CDS.2693) and (kb|g.215753.CDS.1622 or kb|g.215753.CDS.3569).
- NADPH + H+ + 8-methyl-3-oxo-nonanoyl-ACP <=> NADP + 8-methyl-3-hydroxy-nonanoyl-ACP in the cytosol_0. 8-methyl-3-oxo-nonanoyl-ACP:NADP+ oxidoreductase (EC 1.1.1.0), encoded by kb|g.215753.CDS.4254 or kb|g.215753.CDS.4107 or kb|g.215753.CDS.760 or kb|g.215753.CDS.1273.
- 8-methyl-3-hydroxy-nonanoyl-ACP <=> H2O + 8-methyl-trans-non-2-enoyl-ACP in the cytosol_0. 8-methyl-3-hydroxy-nonanoyl-ACP hydro-lyase (EC 4.2.1.0), encoded by kb|g.215753.CDS.2259.
- NADH + H+ + 8-methyl-trans-non-2-enoyl-ACP => NAD + 8-methyl-nonanoyl-ACP in the cytosol_0. 8-methyl-trans-non-2-enoyl-ACP:NAD+ oxidoreductase (A-specific) (EC 1.3.1.0), encoded by kb|g.215753.CDS.3386.
- Malonyl-acyl-carrierprotein- + 8-methyl-nonanoyl-ACP => CO2 + ACP + 10-methyl-3-oxo-undecanoyl-ACP in the cytosol_0. 8-methyl-nonanoyl-ACP:malonyl-[acyl-carrier-protein] C-acyltransferase (decarboxylating) (EC 2.3.1.0), encoded by (kb|g.215753.CDS.2693) and (kb|g.215753.CDS.3569 or kb|g.215753.CDS.1622).
- NADPH + H+ + 10-methyl-3-oxo-undecanoyl-ACP <=> NADP + 10-methyl-3-hydroxy-undecanoyl-ACP in the cytosol_0. 10-methyl-3-oxo-undecanoyl-ACP:NADP+ oxidoreductase (EC 1.1.1.0), encoded by kb|g.215753.CDS.4254 or kb|g.215753.CDS.4107 or kb|g.215753.CDS.760 or kb|g.215753.CDS.1273.
- 10-methyl-3-hydroxy-undecanoyl-ACP <=> H2O + 10-methyl-trans-undec-2-enoyl-ACP in the cytosol_0. 10-methyl-3-hydroxy-undecanoyl-ACP hydro-lyase (EC 4.2.1.0), encoded by kb|g.215753.CDS.2259.
- NADH + H+ + 10-methyl-trans-undec-2-enoyl-ACP => NAD + 10-methyl-undecanoyl-ACP in the cytosol_0. 10-methyl-trans-undec-2-enoyl-ACP:NAD+ oxidoreductase (A-specific) (EC 1.3.1.0), encoded by kb|g.215753.CDS.3386.
- Malonyl-acyl-carrierprotein- + 10-methyl-undecanoyl-ACP => CO2 + ACP + 12-methyl-3-oxo-tridecanoyl-ACP in the cytosol_0. 10-methyl-undecanoyl-ACP:malonyl-[acyl-carrier-protein] C-acyltransferase (decarboxylating) (EC 2.3.1.0), encoded by (kb|g.215753.CDS.2693) and (kb|g.215753.CDS.1622 or kb|g.215753.CDS.3569).
- NADPH + H+ + 12-methyl-3-oxo-tridecanoyl-ACP <=> NADP + 12-methyl-3-hydroxy-tridecanoyl-ACP in the cytosol_0. 12-methyl-3-oxo-tridecanoyl-ACP:NADP+ oxidoreductase (EC 1.1.1.0), encoded by kb|g.215753.CDS.760 or kb|g.215753.CDS.4107 or kb|g.215753.CDS.1273 or kb|g.215753.CDS.4254.
- 12-methyl-3-hydroxy-tridecanoyl-ACP <=> H2O + 12-methyl-trans-tridec-2-enoyl-ACP in the cytosol_0. 12-methyl-3-hydroxy-tridecanoyl-ACP hydro-lyase (EC 4.2.1.0), encoded by kb|g.215753.CDS.2259.
- NADH + H+ + 12-methyl-trans-tridec-2-enoyl-ACP => NAD + 12-methyl-tridecanoyl-ACP in the cytosol_0. 12-methyl-trans-tridec-2-enoyl-ACP:NAD+ oxidoreductase (A-specific) (EC 1.3.1.0), encoded by kb|g.215753.CDS.3386.
- Malonyl-acyl-carrierprotein- + 12-methyl-tridecanoyl-ACP => CO2 + ACP + 14-methyl-3-oxo-pentadecanoyl-ACP in the cytosol_0. 12-methyl-tridecanoyl-ACP:malonyl-[acyl-carrier-protein] C-acyltransferase (decarboxylating) (EC 2.3.1.0), encoded by (kb|g.215753.CDS.2693) and (kb|g.215753.CDS.1622 or kb|g.215753.CDS.3569).
- NADPH + H+ + 14-methyl-3-oxo-pentadecanoyl-ACP <=> NADP + 14-methyl-3-hydroxy-pentadecanoyl-ACP in the cytosol_0. 14-methyl-3-oxo-pentadecanoyl-ACP:NADP+ oxidoreductase (EC 1.1.1.0), encoded by kb|g.215753.CDS.1273 or kb|g.215753.CDS.760 or kb|g.215753.CDS.4107 or kb|g.215753.CDS.4254.
- 14-methyl-3-hydroxy-pentadecanoyl-ACP <=> H2O + 14-methyl-trans-pentadec-2-enoyl-ACP in the cytosol_0. 14-methyl-3-hydroxy-pentadecanoyl-ACP hydro-lyase (EC 4.2.1.0), encoded by kb|g.215753.CDS.2259.
- NADH + H+ + 14-methyl-trans-pentadec-2-enoyl-ACP => NAD + 14-methyl-pentadecanoyl-ACP in the cytosol_0. 14-methyl-trans-pentadec-2-enoyl-ACP:NAD+ oxidoreductase (A-specific) (EC 1.3.1.0), encoded by kb|g.215753.CDS.3386.
- NADPH + H+ + 4-methyl-3-oxo-hexanoyl-ACP <=> NADP + 4-methyl-3-hydroxy-hexanoyl-ACP in the cytosol_0. 4-methyl-3-oxo-hexanoyl-ACP:NADP+ oxidoreductase (EC 1.1.1.0), encoded by kb|g.215753.CDS.760 or kb|g.215753.CDS.4107 or kb|g.215753.CDS.1273 or kb|g.215753.CDS.4254.
- 4-methyl-3-hydroxy-hexanoyl-ACP <=> H2O + 4-methyl-trans-hex-2-enoyl-ACP in the cytosol_0. 4-methyl-3-hydroxy-hexanoyl-ACP hydro-lyase (EC 4.2.1.0), encoded by kb|g.215753.CDS.2259.
- NADH + H+ + 4-methyl-trans-hex-2-enoyl-ACP => NAD + 4-methyl-hexanoyl-ACP in the cytosol_0. 4-methyl-trans-hex-2-enoyl-ACP:NAD+ oxidoreductase (A-specific) (EC 1.3.1.0), encoded by kb|g.215753.CDS.3386.
- Malonyl-acyl-carrierprotein- + 4-methyl-hexanoyl-ACP => CO2 + ACP + 6-methyl-3-oxo-octanoyl-ACP in the cytosol_0. 4-methyl-hexanoyl-ACP:malonyl-[acyl-carrier-protein] C-acyltransferase (decarboxylating) (EC 2.3.1.0), encoded by (kb|g.215753.CDS.2693) and (kb|g.215753.CDS.3569 or kb|g.215753.CDS.1622).
- NADPH + H+ + 6-methyl-3-oxo-octanoyl-ACP <=> NADP + 6-methyl-3-hydroxy-octanoyl-ACP in the cytosol_0. 6-methyl-3-oxo-octanoyl-ACP:NADP+ oxidoreductase (EC 1.1.1.0), encoded by kb|g.215753.CDS.760 or kb|g.215753.CDS.4107 or kb|g.215753.CDS.1273 or kb|g.215753.CDS.4254.
- 6-methyl-3-hydroxy-octanoyl-ACP <=> H2O + 6-methyl-trans-oct-2-enoyl-ACP in the cytosol_0. 6-methyl-3-hydroxy-octanoyl-ACP hydro-lyase (EC 4.2.1.0), encoded by kb|g.215753.CDS.2259.
- NADH + H+ + 6-methyl-trans-oct-2-enoyl-ACP => NAD + 6-methyl-octanoyl-ACP in the cytosol_0. 6-methyl-trans-oct-2-enoyl-ACP:NAD+ oxidoreductase (A-specific) (EC 1.3.1.0), encoded by kb|g.215753.CDS.3386.
- Malonyl-acyl-carrierprotein- + 6-methyl-octanoyl-ACP => CO2 + ACP + 8-methyl-3-oxo-decanoyl-ACP in the cytosol_0. 6-methyl-octanoyl-ACP:malonyl-[acyl-carrier-protein] C-acyltransferase (decarboxylating) (EC 2.3.1.0), encoded by (kb|g.215753.CDS.2693) and (kb|g.215753.CDS.1622 or kb|g.215753.CDS.3569).
- NADPH + H+ + 8-methyl-3-oxo-decanoyl-ACP <=> NADP + 8-methyl-3-hydroxy-decanoyl-ACP in the cytosol_0. 8-methyl-3-oxo-decanoyl-ACP:NADP+ oxidoreductase (EC 1.1.1.0), encoded by kb|g.215753.CDS.4254 or kb|g.215753.CDS.760 or kb|g.215753.CDS.4107 or kb|g.215753.CDS.1273.
- 8-methyl-3-hydroxy-decanoyl-ACP <=> H2O + 8-methyl-trans-dec-2-enoyl-ACP in the cytosol_0. 8-methyl-3-hydroxy-decanoyl-ACP hydro-lyase (EC 4.2.1.0), encoded by kb|g.215753.CDS.2259.
- NADH + H+ + 8-methyl-trans-dec-2-enoyl-ACP => NAD + 8-methyl-decanoyl-ACP in the cytosol_0. 8-methyl-trans-dec-2-enoyl-ACP:NAD+ oxidoreductase (A-specific) (EC 1.3.1.0), encoded by kb|g.215753.CDS.3386.
- Malonyl-acyl-carrierprotein- + 8-methyl-decanoyl-ACP => CO2 + ACP + 10-methyl-3-oxo-dodecanoyl-ACP in the cytosol_0. 8-methyl-decanoyl-ACP:malonyl-[acyl-carrier-protein] C-acyltransferase (decarboxylating) (EC 2.3.1.0), encoded by (kb|g.215753.CDS.2693) and (kb|g.215753.CDS.1622 or kb|g.215753.CDS.3569).
- NADPH + H+ + 10-methyl-3-oxo-dodecanoyl-ACP <=> NADP + 10-methyl-3-hydroxy-dodecanoyl-ACP in the cytosol_0. 10-methyl-3-oxo-dodecanoyl-ACP:NADP+ oxidoreductase (EC 1.1.1.0), encoded by kb|g.215753.CDS.4254 or kb|g.215753.CDS.760 or kb|g.215753.CDS.4107 or kb|g.215753.CDS.1273.
- 10-methyl-3-hydroxy-dodecanoyl-ACP <=> H2O + 10-methyl-trans-dodec-2-enoyl-ACP in the cytosol_0. 10-methyl-3-hydroxy-dodecanoyl-ACP hydro-lyase (EC 4.2.1.0), encoded by kb|g.215753.CDS.2259.
- NADH + H+ + 10-methyl-trans-dodec-2-enoyl-ACP => NAD + 10-methyl-dodecanoyl-ACP in the cytosol_0. 10-methyl-trans-dodec-2-enoyl-ACP:NAD+ oxidoreductase (A-specific) (EC 1.3.1.0), encoded by kb|g.215753.CDS.3386.
- Malonyl-acyl-carrierprotein- + 10-methyl-dodecanoyl-ACP => CO2 + ACP + 12-methyl-3-oxo-tetra-decanoyl-ACP in the cytosol_0. 10-methyl-dodecanoyl-ACP:malonyl-[acyl-carrier-protein] C-acyltransferase (decarboxylating) (EC 2.3.1.0), encoded by (kb|g.215753.CDS.2693) and (kb|g.215753.CDS.3569 or kb|g.215753.CDS.1622).
- NADPH + H+ + 12-methyl-3-oxo-tetra-decanoyl-ACP <=> NADP + 12-methyl-3-hydroxy-tetra-decanoyl-ACP in the cytosol_0. 12-methyl-3-oxo-tetra-decanoyl-ACP:NADP+ oxidoreductase (EC 1.1.1.0), encoded by kb|g.215753.CDS.760 or kb|g.215753.CDS.4107 or kb|g.215753.CDS.1273 or kb|g.215753.CDS.4254.
- 12-methyl-3-hydroxy-tetra-decanoyl-ACP <=> H2O + 12-methyl-trans-tetra-dec-2-enoyl-ACP in the cytosol_0. 12-methyl-3-hydroxy-tetra-decanoyl-ACP hydro-lyase (EC 4.2.1.0), encoded by kb|g.215753.CDS.2259.
- NADH + H+ + 12-methyl-trans-tetra-dec-2-enoyl-ACP => NAD + 12-methyl-tetra-decanoyl-ACP in the cytosol_0. 12-methyl-trans-tetra-dec-2-enoyl-ACP:NAD+ oxidoreductase (A-specific) (EC 1.3.1.0), encoded by kb|g.215753.CDS.3386.
- Malonyl-acyl-carrierprotein- + 12-methyl-tetra-decanoyl-ACP => CO2 + ACP + 14-methyl-3-oxo-hexa-decanoyl-ACP in the cytosol_0. 12-methyl-tetra-decanoyl-ACP:malonyl-[acyl-carrier-protein] C-acyltransferase (decarboxylating) (EC 2.3.1.0), encoded by (kb|g.215753.CDS.2693) and (kb|g.215753.CDS.1622 or kb|g.215753.CDS.3569).
- NADPH + H+ + 14-methyl-3-oxo-hexa-decanoyl-ACP <=> NADP + 14-methyl-3-hydroxy-hexa-decanoyl-ACP in the cytosol_0. 14-methyl-3-oxo-hexa-decanoyl-ACP:NADP+ oxidoreductase (EC 1.1.1.0), encoded by kb|g.215753.CDS.4107 or kb|g.215753.CDS.760 or kb|g.215753.CDS.1273 or kb|g.215753.CDS.4254.
- 14-methyl-3-hydroxy-hexa-decanoyl-ACP <=> H2O + 14-methyl-trans-hexa-dec-2-enoyl-ACP in the cytosol_0. 14-methyl-3-hydroxy-hexa-decanoyl-ACP hydro-lyase (EC 4.2.1.0), encoded by kb|g.215753.CDS.2259.
- NADH + H+ + 14-methyl-trans-hexa-dec-2-enoyl-ACP => NAD + 14-methyl-hexa-decanoyl-ACP in the cytosol_0. 14-methyl-trans-hexa-dec-2-enoyl-ACP:NAD+ oxidoreductase (A-specific) (EC 1.3.1.0), encoded by kb|g.215753.CDS.3386.
- CTP + 1,2-ditetradecanoyl-sn-glycerol 3-phosphate <=> PPi + H+ + CDP-1,2-ditetradecanoylglycerol in the cytosol_0. CDP-diacylglycerol synthetase (n-C14:0) (EC 2.7.7.41), encoded by kb|g.215753.CDS.4316.
- Glycerol-3-phosphate + CDP-1,2-ditetradecanoylglycerol <=> CMP + Phosphatidylglycerophosphate ditetradecanoyl in the cytosol_0. Phosphatidylglycerol synthase (n-C14:0) (EC 2.7.8.5), encoded by kb|g.215753.CDS.4142.
- ATP + 1,2-Diacyl-sn-glycerol ditetradecanoyl <=> ADP + 1,2-ditetradecanoyl-sn-glycerol 3-phosphate in the cytosol_0. diacylglycerol kinase (n-C14:0) (EC 2.7.1.107), encoded by kb|g.215753.CDS.2948.
- H+ + Myristoyl-CoA + 1-tetradecanoyl-sn-glycerol 3-phosphate => CoA + 1,2-ditetradecanoyl-sn-glycerol 3-phosphate in the cytosol_0. myristoyl-1-acylglycerol-3-phosphate O-acyltransferase (EC 2.3.1.51), encoded by kb|g.215753.CDS.4847 or kb|g.215753.CDS.3094.
- 24 UDP-N-acetylglucosamine + Anteisoheptadecanoyllipoteichoic acid (n=24), linked, unsubstituted <=> 24 UDP + Anteisoheptadecanoyllipoteichoic acid (n=24), linked, N-acetyl-D-glucosamine in the cytosol_0. anteisoheptadecanoyl-lipoteichoic acid synthesis (n=24), linked, N-acetylglucosamine substituted (EC 2.7.8.-), encoded by kb|g.215753.CDS.2622.
- Citrate <=> Isocitrate in the cytosol_0. citrate hydroxymutase (EC 4.2.1.3), encoded by kb|g.215753.CDS.258.
- H2O + Cyanate => Carbamate in the cytosol_0. carbamate hydro-lyase (EC 4.2.1.104), encoded by kb|g.215753.CDS.900.
- => DNA replication in the cytosol_0. DNA replication, encoded by (kb|g.215753.CDS.1737) and (kb|g.215753.CDS.2705) and (kb|g.215753.CDS.1845) and (kb|g.215753.CDS.3771) and (kb|g.215753.CDS.4727 or kb|g.215753.CDS.5119 or kb|g.215753.CDS.349) and (kb|g.215753.CDS.1360 or kb|g.215753.CDS.4673) and (kb|g.215753.CDS.2133) and (kb|g.215753.CDS.611) and (kb|g.215753.CDS.4448 or kb|g.215753.CDS.4857) and (kb|g.215753.CDS.448) and (kb|g.215753.CDS.1832) and (kb|g.215753.CDS.681 or kb|g.215753.CDS.890) and (kb|g.215753.CDS.2271 or kb|g.215753.CDS.2014 or kb|g.215753.CDS.2960) and (kb|g.215753.CDS.3712) and (kb|g.215753.CDS.1511).
- ATP + Guanidinoethyl methyl phosphate <=> ADP + H+ + N'-Phosphoguanidinoethyl methyl phosphate in the cytosol_0. ATP:guanidinoethyyl-methyl-phosphate phosphotransferase (EC 2.7.3.7), encoded by kb|g.215753.CDS.1978.
- Succinylbenzoyl-CoA => CoA + 1-4-Dihydroxy-2-naphthoate in the cytosol_0. O-Succinylbenzoyl-CoA 1,4-dihydroxy-2-naphthoate-lyase (EC 4.1.3.36), encoded by kb|g.215753.CDS.4045.
- FADH2 + Ubiquinone-8 => FAD + H+ + Ubiquinol-8 in the cytosol_0. succinate dehyrdogenase, encoded by (kb|g.215753.CDS.4849) and (kb|g.215753.CDS.1191).
- H2O + LACT <=> D-Glucose + Galactose in the cytosol_0. Lactose galactohydrolase (EC 3.2.1.108, 3.2.1.23), encoded by ((kb|g.215753.CDS.823)) or ((kb|g.215753.CDS.823)).
- D-Glucose <=> D-Fructose in the cytosol_0. D glucose aldose ketose isomerase (EC 5.3.1.5), encoded by kb|g.215753.CDS.3533.
- ATP + D-Fructose <=> ADP + H+ + D-fructose-6-phosphate in the cytosol_0. ATP:D-fructose 6-phosphotransferase (EC 2.7.1.1, 2.7.1.4), encoded by kb|g.215753.CDS.3703 or kb|g.215753.CDS.780.
- D-mannose-6-phosphate <=> D-fructose-6-phosphate in the cytosol_0. D mannose 6 phosphate aldose ketose isomerase (EC 5.3.1.8), encoded by kb|g.215753.CDS.3960.
- D-glucose-6-phosphate <=> D-fructose-6-phosphate in the cytosol_0. D glucose 6 phosphate aldose ketose isomerase (EC 5.3.1.9), encoded by kb|g.215753.CDS.3533.
- H2O + D-Fructose 2,6-bisphosphate <=> Phosphate + 2 H+ + D-fructose-6-phosphate in the cytosol_0. beta D fructose 2 6 bisphosphate 2 phosphohydrolase (EC 3.1.3.46), encoded by kb|g.215753.CDS.1569.
- H2O + D-fructose-1-phosphate <=> Phosphate + D-Fructose in the cytosol_0. rxn12188 (EC 3.1.3.-, 3.1.3.68), encoded by kb|g.215753.CDS.1935.
- Maltose + Maltohexaose <=> D-Glucose + Maltoheptaose in the cytosol_0. Amylomaltase (maltohexaose) (EC 2.4.1.25), encoded by kb|g.215753.CDS.2244 or kb|g.215753.CDS.3218.
- H2O + GA1 <=> Galactose + GA2 in the cytosol_0. Gal beta1 3GalNAc beta1 4Gal beta1 4Glc beta1 1Cer galactohydrolase (EC 3.2.1.23), encoded by kb|g.215753.CDS.823.
- ATP + Nucleoside phosphate <=> ADP + NDP in the cytosol_0. ATP:nucleoside-phosphate phosphotransferase (EC 2.7.4.4), encoded by kb|g.215753.CDS.2902.
- NAD + CoA + 3-Oxo-2-methylpropanoate <=> NADH + CO2 + Propionyl-CoA in the cytosol_0. 2-Methyl-3-oxopropanoate:NAD+ oxidoreductase (CoA-propanoylating) (EC 1.2.1.27), encoded by kb|g.215753.CDS.149.
- NADP + 2,6-Dioxo-6-phenylhexanoate <=> NADPH + H+ + 2,6-Dioxo-6-phenylhexa-3-enoate in the cytosol_0. 2,6-dioxo-6-phenylhexanoate:NADP+ delta2-oxidoreductase (EC 1.3.1.40), encoded by kb|g.215753.CDS.404.
- ATP + 1,2-Diacyl-sn-glycerol ditetradec-7-enoyl <=> ADP + 1,2-ditetradec-7-enoyl-sn-glycerol 3-phosphate in the cytosol_0. diacylglycerol kinase (n-C14:1) (EC 2.7.1.107), encoded by kb|g.215753.CDS.2948.
- CTP + 1,2-ditetradec-7-enoyl-sn-glycerol 3-phosphate <=> PPi + H+ + CDP-1,2-ditetradec-7-enoylglycerol in the cytosol_0. CDP-diacylglycerol synthetase (n-C14:1) (EC 2.7.7.41), encoded by kb|g.215753.CDS.4316.
- Glycerol-3-phosphate + CDP-1,2-ditetradec-7-enoylglycerol <=> CMP + Phosphatidylglycerophosphate ditetradec-7-enoyl in the cytosol_0. Phosphatidylglycerol synthase (n-C14:1) (EC 2.7.8.5), encoded by kb|g.215753.CDS.4142.
- H2O + Glycerophosphoglycerol => H+ + Glycerol-3-phosphate + Glycerol in the cytosol_0. Glycerophosphodiester phosphodiesterase (Glycerophosphoglycerol) (EC 3.1.4.46), encoded by kb|g.215753.CDS.410.
- H+ + Glycerol-3-phosphate + Octadecanoyl-ACP => ACP + 1-octadecanoyl-sn-glycerol 3-phosphate in the cytosol_0. glycerol-3-phosphate acyltransferase (C18:0) (EC 2.3.1.15), encoded by (kb|g.215753.CDS.1964) and (kb|g.215753.CDS.1439).
- 2 H+ + Octadecanoyl-ACP + 1-octadecanoyl-sn-glycerol 3-phosphate => ACP + 1,2-dioctadecanoyl-sn-glycerol 3-phosphate in the cytosol_0. 1-octadecanoyl-sn-glycerol 3-phosphate O-acyltransferase (n-C18:0) (EC 2.3.1.51), encoded by kb|g.215753.CDS.3094 or kb|g.215753.CDS.4847.
- Glycerol-3-phosphate + CDP-1,2-dihexadecanoylglycerol <=> CMP + Phosphatidylglycerophosphate dihexadecanoyl in the cytosol_0. Phosphatidylglycerol synthase (n-C16:0) (EC 2.7.8.5), encoded by kb|g.215753.CDS.4142.
- Glycerol-3-phosphate + CDP-1,2-dioctadec-11-enoylglycerol <=> CMP + Phosphatidylglycerophosphate dioctadec-11-enoyl in the cytosol_0. Phosphatidylglycerol synthase (n-C18:1) (EC 2.7.8.5), encoded by kb|g.215753.CDS.4142.
- Glycerol-3-phosphate + Dodecanoyl-ACP => ACP + 1-dodecanoyl-sn-glycerol 3-phosphate in the cytosol_0. glycerol-3-phosphate acyltransferase (C12:0) (EC 2.3.1.15), encoded by (kb|g.215753.CDS.1964) and (kb|g.215753.CDS.1439).
- H+ + Dodecanoyl-ACP + 1-dodecanoyl-sn-glycerol 3-phosphate => ACP + 1,2-didodecanoyl-sn-glycerol 3-phosphate in the cytosol_0. 1-tetradecanoyl-sn-glycerol 3-phosphate O-acyltransferase (n-C12:0) (EC 2.3.1.51), encoded by kb|g.215753.CDS.3094 or kb|g.215753.CDS.4847.
- CTP + 1,2-didodecanoyl-sn-glycerol 3-phosphate <=> PPi + H+ + CDP-1,2-didodecanoylglycerol in the cytosol_0. CDP-diacylglycerol synthetase (n-C12:0) (EC 2.7.7.41), encoded by kb|g.215753.CDS.4316.
- Glycerol-3-phosphate + CDP-1,2-didodecanoylglycerol <=> CMP + Phosphatidylglycerophosphate didodecanoyl in the cytosol_0. Phosphatidylglycerol synthase (n-C12:0) (EC 2.7.8.5), encoded by kb|g.215753.CDS.4142.
- ATP + 1,2-Diacyl-sn-glycerol didodecanoyl <=> ADP + 1,2-didodecanoyl-sn-glycerol 3-phosphate in the cytosol_0. diacylglycerol kinase (n-C12:0) (EC 2.7.1.107), encoded by kb|g.215753.CDS.2948.
- Glycerol-3-phosphate + Myristoyl-ACP => ACP + 1-tetradecanoyl-sn-glycerol 3-phosphate in the cytosol_0. glycerol-3-phosphate acyltransferase (C14:0) (EC 2.3.1.15), encoded by (kb|g.215753.CDS.1439) and (kb|g.215753.CDS.1964).
- 2 H+ + Glycerol-3-phosphate + Octadecenoyl-ACP => ACP + 1-octadec-11-enoyl-sn-glycerol 3-phosphate in the cytosol_0. glycerol-3-phosphate acyltransferase (C18:1) (EC 2.3.1.15), encoded by (kb|g.215753.CDS.1439) and (kb|g.215753.CDS.1964).
- H+ + Octadecenoyl-ACP + 1-octadec-11-enoyl-sn-glycerol 3-phosphate => ACP + 1,2-dioctadec-11-enoyl-sn-glycerol 3-phosphate in the cytosol_0. 1-octadec-7-enoyl-sn-glycerol 3-phosphate O-acyltransferase (n-C18:1) (EC 2.3.1.51), encoded by kb|g.215753.CDS.3094 or kb|g.215753.CDS.4847.
- ATP + 1,2-Diacyl-sn-glycerol dioctadec-11-enoyl <=> ADP + 1,2-dioctadec-11-enoyl-sn-glycerol 3-phosphate in the cytosol_0. diacylglycerol kinase (n-C18:1) (EC 2.7.1.107), encoded by kb|g.215753.CDS.2948.
- CTP + 1,2-dioctadec-11-enoyl-sn-glycerol 3-phosphate <=> PPi + H+ + CDP-1,2-dioctadec-11-enoylglycerol in the cytosol_0. CDP-diacylglycerol synthetase (n-C18:1) (EC 2.7.7.41), encoded by kb|g.215753.CDS.4316.
- 2 H+ + Glycerol-3-phosphate + Tetradecenoyl-ACP => ACP + 1-tetradec-7-enoyl-sn-glycerol 3-phosphate in the cytosol_0. glycerol-3-phosphate acyltransferase (C14:1) (EC 2.3.1.15), encoded by (kb|g.215753.CDS.1439) and (kb|g.215753.CDS.1964).
- H+ + Tetradecenoyl-ACP + 1-tetradec-7-enoyl-sn-glycerol 3-phosphate => ACP + 1,2-ditetradec-7-enoyl-sn-glycerol 3-phosphate in the cytosol_0. 1-tetradec-7-enoyl-sn-glycerol 3-phosphate O-acyltransferase (n-C14:1) (EC 2.3.1.51), encoded by kb|g.215753.CDS.4847 or kb|g.215753.CDS.3094.
- H+ + Glycerol-3-phosphate + Palmitoyl-CoA => CoA + 1-hexadecanoyl-sn-glycerol 3-phosphate in the cytosol_0. glycerol 3 phosphate acyl coa acyltransferase 16 0 (EC 2.3.1.15), encoded by (kb|g.215753.CDS.1439) and (kb|g.215753.CDS.1964).
- H+ + Palmitoyl-ACP + 1-hexadecanoyl-sn-glycerol 3-phosphate => ACP + 1,2-dihexadecanoyl-sn-glycerol 3-phosphate in the cytosol_0. 1-hexadecanoyl-sn-glycerol 3-phosphate O-acyltransferase (n-C16:0) (EC 2.3.1.51), encoded by kb|g.215753.CDS.3094 or kb|g.215753.CDS.4847.
- ATP + 1,2-Diacyl-sn-glycerol dihexadecanoyl <=> ADP + 1,2-dihexadecanoyl-sn-glycerol 3-phosphate in the cytosol_0. diacylglycerol kinase (n-C16:0) (EC 2.7.1.107), encoded by kb|g.215753.CDS.2948.
- CTP + 1,2-dihexadecanoyl-sn-glycerol 3-phosphate <=> PPi + H+ + CDP-1,2-dihexadecanoylglycerol in the cytosol_0. CDP-diacylglycerol synthetase (n-C16:0) (EC 2.7.7.41), encoded by kb|g.215753.CDS.4316.
- Palmitoyl-CoA + 1-hexadecanoyl-sn-glycerol 3-phosphate => CoA + 1,2-dihexadecanoyl-sn-glycerol 3-phosphate in the cytosol_0. palmitoyl-1-acylglycerol-3-phosphate O-acyltransferase (EC 2.3.1.51), encoded by kb|g.215753.CDS.4847 or kb|g.215753.CDS.3094.
- 2 H+ + Glycerol-3-phosphate + Hexadecenoyl-ACP => ACP + 1-hexadec-9-enoyl-sn-glycerol 3-phosphate in the cytosol_0. glycerol-3-phosphate acyltransferase (C16:1) (EC 2.3.1.15), encoded by (kb|g.215753.CDS.1964) and (kb|g.215753.CDS.1439).
- H+ + Hexadecenoyl-ACP + 1-hexadec-9-enoyl-sn-glycerol 3-phosphate => ACP + 1,2-dihexadec-9-enoyl-sn-glycerol 3-phosphate in the cytosol_0. 1-hexadec-7-enoyl-sn-glycerol 3-phosphate O-acyltransferase (n-C16:1) (EC 2.3.1.51), encoded by kb|g.215753.CDS.3094 or kb|g.215753.CDS.4847.
- CTP + 1,2-dihexadec-9-enoyl-sn-glycerol 3-phosphate <=> PPi + H+ + CDP-1,2-dihexadec-9-enoylglycerol in the cytosol_0. CDP-diacylglycerol synthetase (n-C16:1) (EC 2.7.7.41), encoded by kb|g.215753.CDS.4316.
- Glycerol-3-phosphate + CDP-1,2-dihexadec-9-enoylglycerol <=> CMP + Phosphatidylglycerophosphate dihexadec-9-enoyl in the cytosol_0. Phosphatidylglycerol synthase (n-C16:1) (EC 2.7.8.5), encoded by kb|g.215753.CDS.4142.
- ATP + 1,2-Diacyl-sn-glycerol dihexadec-9-enoyl <=> ADP + 1,2-dihexadec-9-enoyl-sn-glycerol 3-phosphate in the cytosol_0. diacylglycerol kinase (n-C16:1) (EC 2.7.1.107), encoded by kb|g.215753.CDS.2948.
- 2 H+ + Glycerol-3-phosphate + Palmitoyl-ACP => ACP + 1-hexadecanoyl-sn-glycerol 3-phosphate in the cytosol_0. glycerol-3-phosphate acyltransferase (C16:0) (EC 2.3.1.15), encoded by (kb|g.215753.CDS.1439) and (kb|g.215753.CDS.1964).
- NADH + H+ + 2-C-methyl-D-erythritol2-4-cyclodiphosphate => H2O + NAD + 1-Hydroxy-2-methyl-2-butenyl 4-diphosphate in the cytosol_0. 2C methyl D erythritol 2 4 cyclodiphosphate dehydratase, encoded by kb|g.215753.CDS.3438.
- NAD + (R)-Mandelate <=> NADH + H+ + Benzoylformate in the cytosol_0. rxn02687 (EC 1.1.1.379, 1.2.1.-), encoded by kb|g.215753.CDS.3320.
- NADH + 2 H+ + Riboflavin <=> NAD + Reduced riboflavin in the cytosol_0. reduced riboflavin NAD oxidoreductase (EC 1.5.1.30, 1.5.1.41), encoded by kb|g.215753.CDS.547.
- NAD + TTP <=> NADP + H+ + dTDP in the cytosol_0. NAD kinase (dTTP) (EC 2.7.1.23), encoded by kb|g.215753.CDS.3587 or kb|g.215753.CDS.4834.
- 24 UDP-N-acetylglucosamine + Palmitoyllipoteichoic acid (n=24), linked, unsubstituted <=> 24 UDP + Palmitoyllipoteichoic acid (n=24), linked, N-acetyl-D-glucosamine in the cytosol_0. palmitoyl-lipoteichoic acid synthesis (n=24), linked, N-acetylglucosamine substituted (EC 2.7.8.-), encoded by kb|g.215753.CDS.2622.
- H2O + gly-pro-L => Glycine + L-Proline in the cytosol_0. methionyl aminopeptidase, encoded by ((kb|g.215753.CDS.84 or kb|g.215753.CDS.3646)) or ((kb|g.215753.CDS.4951)).